Glutamate metabolism in Escherichia albertii TW11588
Subsystem of AGORA2 Escherichia albertii TW11588, a genome-scale metabolic model of Escherichia albertii TW11588, version 2.01. It holds 8 reactions and 14 genes.

1. glutamate racemase, EC 5.1.1.3
   D-Glutamate <=> L-glutamate  (cytosol)
   Genes: 754333.3.2359.peg

2. 4-aminobutyrate transaminase, EC 2.6.1.19
   4-Aminobutanoate + 2-Oxoglutarate <=> L-glutamate + Succinic semialdehyde  (cytosol)
   Genes: ESO_RS0107840 or ESO_RS0102695

3. L-Alanine Transaminase, EC 2.6.1.2
   2-Oxoglutarate + L-alanine <=> L-glutamate + Pyruvate  (cytosol)
   Genes: 754333.3.2710.peg

4. Glutamine Synthetase, EC 6.3.1.2
   ATP + L-glutamate + Ammonium => ADP + L-glutamine + H+ + phosphate  (cytosol)
   Genes: 754333.3.4294_18.peg

5. glutaminase, EC 1.4.1.13, 1.4.7.1, 3.5.1.2, 3.5.1.38, 4.3.3.6, 6.3.4.2, 6.3.5.2, 6.3.5.4, 6.3.5.5
   L-glutamine + H2O => L-glutamate + Ammonium  (cytosol)
   Genes: 754333.3.2460.peg or 754333.3.3601.peg

6. glutamate dehydrogenase (NADP), EC 1.4.1.4
   L-glutamate + H2O + NADP+ <=> 2-Oxoglutarate + H+ + NADPH + Ammonium  (cytosol)
   Genes: 754333.3.1858_8.peg

7. L-Glutamate:NADP+ oxidoreductase (transaminating), EC 1.4.1.13
   2 L-glutamate + NADP+ <=> 2-Oxoglutarate + L-glutamine + H+ + NADPH  (cytosol)
   Genes: ESO_RS0111825 and (ESO_RS0108005 or ESO_RS0111830)

8. glutamate synthase (NADH2), EC 1.4.1.13
   2-Oxoglutarate + L-glutamine + H+ + NADH => 2 L-glutamate + NAD+  (cytosol)
   Genes: 754333.3.2526_1.peg or 754333.3.2527_2.peg or 754333.3.387_2.peg

Genes: ESO_RS0107840, ESO_RS0102695, 754333.3.2710.peg, 754333.3.4294_18.peg, 754333.3.1858_8.peg, 754333.3.2460.peg, 754333.3.3601.peg, ESO_RS0111825, ESO_RS0108005, ESO_RS0111830, 754333.3.2359.peg, 754333.3.2526_1.peg, 754333.3.2527_2.peg, 754333.3.387_2.peg